A KEGG organism pathway
Organism: Klebsiella michiganensis M1 (Prokaryotes > Bacteria > Enterobacteria > Klebsiella)
Genes are placed on KEGG's reference pathway by orthology. The organism may not use every step.

Reactions
L-Aspartate => L-Asparagine. ATP + L-Aspartate + Ammonia <=> AMP + Diphosphate + L-Asparagine (R00483, EC 6.3.1.1). Catalysed by aspartate--ammonia ligase: HR38_05260.
L-Asparagine => L-Aspartate. L-Asparagine + H2O <=> L-Aspartate + Ammonia (R00485, EC 3.5.1.1). Catalysed by L-asparaginase: HR38_16120, ansA (HR38_16345); L-asparaginase / beta-aspartyl-peptidase: HR38_14060.
3-Cyano-L-alanine => gamma-Glutamyl-beta-cyanoalanine. 3-Cyano-L-alanine + L-Glutamate <=> gamma-Glutamyl-beta-cyanoalanine + H2O (R03970, EC 2.3.2.2). Catalysed by gamma-glutamyltranspeptidase / glutathione hydrolase: ggt (HR38_03350).
3-Aminopropiononitrile => gamma-Glutamyl-beta-aminopropiononitrile. 3-Aminopropiononitrile + L-Glutamate <=> gamma-Glutamyl-beta-aminopropiononitrile + H2O (R03971, EC 2.3.2.2). Catalysed by gamma-glutamyltranspeptidase / glutathione hydrolase: ggt.
Dhurrin => (S)-4-Hydroxymandelonitrile. Dhurrin + H2O <=> (S)-4-Hydroxymandelonitrile + beta-D-Glucose (R10035, EC 3.2.1.21). Catalysed by beta-glucosidase: HR38_16660, HR38_23740.
Glycine <=> L-Serine. 5,10-Methylenetetrahydrofolate + Glycine + H2O <=> Tetrahydrofolate + L-Serine (R00945, EC 2.1.2.1). Catalysed by glycine hydroxymethyltransferase: HR38_25585.
Prunasin => Mandelonitrile. Prunasin + H2O <=> Mandelonitrile + D-Glucose (R02558, EC 3.2.1.21). Catalysed by beta-glucosidase: HR38_16660, HR38_23740.
Amygdalin => Prunasin. Prunasin + D-Glucose <=> Amygdalin + H2O (R02985, EC 3.2.1.21). Catalysed by beta-glucosidase: HR38_16660, HR38_23740.
Lotaustralin => (2R)-2-Hydroxy-2-methylbutanenitrile. Lotaustralin + H2O <=> (2R)-2-Hydroxy-2-methylbutanenitrile + beta-D-Glucose (R10039, EC 3.2.1.21). Catalysed by beta-glucosidase: HR38_16660, HR38_23740.
Linamarin => Acetone cyanohydrin. Linamarin + H2O <=> Acetone cyanohydrin + beta-D-Glucose (R10040, EC 3.2.1.21). Catalysed by beta-glucosidase: HR38_16660, HR38_23740.

This pathway is Cyanoamino acid metabolism - Klebsiella michiganensis M1.
KEGG pathway kom00460
Class: Metabolism > Metabolism of other amino acids
